AGORA2 Helicobacter pylori R055a: Glycolysis/gluconeogenesis
Organism: Helicobacter pylori R055a
21 reactions and 20 genes.
Reactions are grouped by the subsystem they have in other AGORA2 strains.

1. Acetyl Coenzyme A Synthetase (ACS), EC 6.2.1.1
   Acetate + ATP + CoA → Acetyl-CoA + AMP + Diphosphate  (cytoplasm)
   Genes: WP_001175440.1 or OUQ_RS05765

2. pyruvate dehydrogenase (dihydrolipoamide) reversible (PDHbr), EC 2.3.1.12
   S-Acetyldihydrolipoamide + CoA ⇌ Acetyl-CoA + dihydrolipoamide  (cytoplasm)

3. pyruvate dehydrogenase (dihydrolipoamide dehydrogenase) (PDHc), EC 1.8.1.4
   dihydrolipoamide + NAD+ → H+ + lipoamide + NADH  (cytoplasm)

4. pyruvate dehydrogenase (lipoamide) (PDHa), EC 1.2.4.1
   H+ + lipoamide + Pyruvate → S-Acetyldihydrolipoamide + CO2  (cytoplasm)

5. alcohol dehydrogenase (ethanol) (ALCD2x), EC 1.1.1.1, 1.1.1.71
   Ethanol + NAD+ ⇌ Acetaldehyde + H+ + NADH  (cytoplasm)
   Genes: OUQ_RS08350 or OUQ_RS08350

6. Enolase (ENO), EC 4.2.1.11
   D-Glycerate 2-phosphate ⇌ H2O + Phosphoenolpyruvate  (cytoplasm)
   Genes: 1145117.3.330_3.peg

7. Fructose-Bisphosphate Aldolase (FBA), EC 4.1.2.13
   D-Fructose 1,6-bisphosphate ⇌ Dihydroxyacetone phosphate + Glyceraldehyde 3-phosphate  (cytoplasm)
   Genes: 1145117.3.350_5.peg

8. Triose-Phosphate Isomerase (TPI), EC 5.3.1.1
   Dihydroxyacetone phosphate ⇌ Glyceraldehyde 3-phosphate  (cytoplasm)
   Genes: 1145117.3.365_45.peg

9. Glyceraldehyde-3-Phosphate Dehydrogenase (GAPD), EC 1.2.1.12, 1.2.1.59
   Glyceraldehyde 3-phosphate + NAD+ + phosphate ⇌ 3-Phospho-D-glyceroyl phosphate + H+ + NADH  (cytoplasm)
   Genes: 1145117.3.1148_11.peg or 1145117.3.1545_11.peg

10. Diphosphoglyceromutase (DPGM), EC 5.4.2.4
   3-Phospho-D-glyceroyl phosphate ⇌ 2,3-bisphosphonato-D-glycerate(5-) + H+  (cytoplasm)
   Genes: OUQ_RS09445

11. Phosphoglycerate Kinase (PGK), EC 2.7.2.3
   3-Phospho-D-glycerate + ATP ⇌ 3-Phospho-D-glyceroyl phosphate + ADP  (cytoplasm)
   Genes: 1145117.3.1544_30.peg

12. Fructose-Bisphosphatase (FBP), EC 3.1.3.11
   D-Fructose 1,6-bisphosphate + H2O → D-Fructose 6-phosphate + phosphate  (cytoplasm)
   Genes: 1145117.3.113_8.peg

13. beta-D-Glucose 6-phosphate ketol-isomerase (G6PI3), EC 5.3.1.9
   beta-D-glucose 6-phosphate ⇌ D-Fructose 6-phosphate  (cytoplasm)
   Genes: WP_000957585.1 or OUQ_RS08845

14. Glucose-6-Phosphate Isomerase (PGI), EC 5.3.1.9
   D-Glucose 6-phosphate ⇌ D-Fructose 6-phosphate  (cytoplasm)
   Genes: 1145117.3.1352_27.peg

15. Hexokinase (D-Glucose:ATP) (HEX1), EC 2.7.1.1, 2.7.1.2
   ATP + D-glucose → ADP + D-Glucose 6-phosphate + H+  (cytoplasm)
   Genes: OUQ_RS08345 or WP_001126853.1

16. alpha-D-Glucose 6-phosphate ketol-isomerase (G6PI), EC 5.3.1.9
   D-Glucose 6-phosphate ⇌ beta-D-glucose 6-phosphate  (cytoplasm)
   Genes: WP_000957585.1 or OUQ_RS08845

17. Phosphoglucomutase (PGMT), EC 5.4.2.2, 5.4.2.5, 5.4.2.8
   D-Glucose 1-phosphate ⇌ D-Glucose 6-phosphate  (cytoplasm)
   Genes: OUQ_RS09445

18. ATPD-glucose 6-phosphotransferase (HEXb), EC 2.7.1.1
   ATP + beta D-glucose → ADP + beta-D-glucose 6-phosphate + H+  (cytoplasm)
   Genes: WP_001126853.1 or OUQ_RS08345

19. Phosphofructokinase (PFK_2), EC 2.7.1.11
   ATP + D-Tagatose 6-phosphate → ADP + H+ + D-Tagatose 1,6-biphosphate  (cytoplasm)
   Genes: WP_000557930.1

20. Phosphoglycerate Mutase (PGM), EC 5.4.2.1, 5.4.2.11, 5.4.2.12
   D-Glycerate 2-phosphate ⇌ 3-Phospho-D-glycerate  (cytoplasm)
   Genes: 1145117.3.1204_34.peg

21. phosphoenolpyruvate synthase (PPS), EC 2.7.9.2
   ATP + H2O + Pyruvate → AMP + 2 H+ + Phosphoenolpyruvate + phosphate  (cytoplasm)
   Genes: OUQ_RS03875 or WP_001269089.1